Reactions with no subsystem in Escherichia coli O26:H11 (strain 11368 / EHEC) (part 6 of 7)
Subsystem of Path2Models BMID000000141297, a genome-scale metabolic model of Escherichia coli O26:H11 (strain 11368 / EHEC). It holds 922 reactions and 744 genes.

663. MNXR63885_i, EC 2.4.1.1
   phosphate + alpha-D-glucose <-> alpha-D-glucose 1-phosphate(2-) + alpha-D-glucose  (intracellular)
   Genes: MetaCyc_GCY7_4652_MONOMER or MetaCyc_GCY7_4665_MONOMER

664. MNXR22483_i, EC 2.4.1.25
   a long-linear glucan + alpha-D-glucose <-> a short glucan  (intracellular)
   Genes: MetaCyc_GCY7_4651_MONOMER

665. MNXR22480_i, EC 3.2.1.1
   H2O + a long-linear glucan <-> a short glucan  (intracellular)
   Genes: MetaCyc_GCY7_2895_MONOMER or MetaCyc_GCY7_5198_MONOMER

666. MNXR37560_i, EC 2.4.1.1
   a linear malto-oligosaccharide + phosphate <-> a linear malto-oligosaccharide + alpha-D-glucose 1-phosphate(2-)  (intracellular)
   Genes: MetaCyc_GCY7_4652_MONOMER or MetaCyc_GCY7_4665_MONOMER

667. MNXR37629_i, EC 2.4.1.1
   a long-linear glucan + phosphate <-> a long-linear glucan + alpha-D-glucose 1-phosphate(2-)  (intracellular)
   Genes: MetaCyc_GCY7_4652_MONOMER or MetaCyc_GCY7_4665_MONOMER

668. MNXR37313_i
   beta-D-glucose 1-phosphate(2-) <-> alpha-D-glucose 1-phosphate(2-)  (intracellular)

669. MNXR19372_i, EC 2.3.1.128
   CoA + a ribosomal protein-N-acetyl-L-alanine <-> acetyl-CoA(4-) + a ribosomal protein-L-alanine  (intracellular)
   Genes: MetaCyc_GCY7_1439_MONOMER or MetaCyc_GCY7_5773_MONOMER

670. TDPFUCACTRANS-RXN.c, EC 2.3.1.-, 2.3.1.210
   H(+) + CoA + dTDP-4-acetamido-4,6-dideoxy-D-galactose <-> dTDP-4-amino-4,6-dideoxy-D-galactose + acetyl-CoA(4-)  (intracellular)
   Genes: MetaCyc_GCY7_4956_MONOMER
   KEGG R10142

671. MNXR24226_i
   H(+) + NH4(+) <-> NH4(+)  (intracellular)

672. 2,3-diaminopropanoate ammonia-lyase (adding water; pyruvate-forming), EC 4.3.1.15
   H(+) + 3-amino-L-alanine + H2O <-> 2 NH4(+) + pyruvate  (intracellular)
   Genes: MetaCyc_GCY7_4084_MONOMER
   KEGG R00195

673. MNXR57681_i, EC 3.5.1.-, 3.5.1.19
   pyrazinecarboxamide + H2O <-> pyrazine-2-carboxylate + NH4(+)  (intracellular)
   Genes: MetaCyc_GCY7_2610_MONOMER

674. MNXR24109_i, EC 3.5.4.-
   H2O + [tRNAArg2]-adenosine34 <-> NH4(+) + [tRNAArg2]-inosine34  (intracellular)
   Genes: MetaCyc_GCY7_3705_MONOMER

675. MNXR62280_i, EC 1.4.3.4
   H2O + dioxygen + 5-MeOT <-> NH4(+) + hydrogen peroxide + 5-methoxyindoleacetaldehyde  (intracellular)
   Genes: MetaCyc_GCY7_2047_MONOMER

676. Phosphoenolpyruvate:glycerone phosphotransferase, EC 2.7.1.121
   pyruvate + glycerone phosphate <-> glycerone + phosphoenolpyruvate  (intracellular)
   Genes: MetaCyc_GCY7_1758_MONOMER or MetaCyc_GCY7_1759_MONOMER or MetaCyc_GCY7_1760_MONOMER
   KEGG R01012

677. MNXR37937_i, EC 4.1.2.-
   glycerone + D-glyceraldehyde 3-phosphate <-> beta-D-fructofuranose 6-phosphate(2-)  (intracellular)
   Genes: MetaCyc_GCY7_981_MONOMER or MetaCyc_GCY7_5233_MONOMER

678. MNXR61613_i, EC 2.7.3.9
   pyruvate + 3'-phospho-L-histidine <-> a [protein]-L-histidine + phosphoenolpyruvate  (intracellular)
   Genes: MetaCyc_GCY7_3565_MONOMER

679. MNXR61446_i, EC 1.1.2.5
   2 H(+) + 2 a reduced cytochrome c-553 + pyruvate <-> 2 an oxidized cytochrome c-553 + (R)-lactate  (intracellular)
   Genes: MetaCyc_GCY7_3133_MONOMER

680. MNXR61854_i, EC 4.1.3.3
   pyruvate + N-acetyl-alpha-D-mannosamine <-> N-acetylneuraminate  (intracellular)
   Genes: MetaCyc_GCY7_4463_MONOMER

681. MNXR22557_i
   pyruvate + hydroxylamine <-> H2O + pyruvate oxime  (intracellular)

682. 3-mercaptopyruvate:cyanide sulfurtransferase, EC 2.8.1.2
   H(+) + pyruvate + isothiocyanic acid <-> H(+) + 3-mercaptopyruvate + hydrogen cyanide  (intracellular)
   Genes: MetaCyc_GCY7_3665_MONOMER
   KEGG R03106

683. 2,3-dihydroxybenzoate:L-serine ligase, EC 6.3.2.14
   3 H(+) + 6 diphosphate(3-) + 6 AMP + enterobactin <-> 6 ATP + 3 2,3-dihydroxybenzoate + 3 L-serine  (intracellular)
   Genes: MetaCyc_GCY7_674_MONOMER or MetaCyc_GCY7_682_MONOMER
   KEGG R07644

684. MNXR61616_i, EC 2.7.7.61
   2 H(+) + a citrate lyase apo-[acyl-carrier protein] + 2'-(5''-triphosphoribosyl)-3'-dephospho-CoA <-> diphosphate(3-) + a citrate lyase holo-[acyl-carrier protein]  (intracellular)

685. MNXR20434_i, EC 2.7.7.42
   ATP + a glutamine synthase <-> diphosphate(3-) + adenylyl-glutamine synthase  (intracellular)
   Genes: MetaCyc_GCY7_4287_MONOMER

686. MNXR20707_i
   diphosphate(3-) + AMP + 3-phenylpropionyl-CoA <-> CoA + 3-phenylpropionate + ATP  (intracellular)

687. GTP:GTP guanylyltransferase, EC 2.7.7.65
   2 diphosphate(3-) + c-di-GMP(2-) <-> 2 GTP  (intracellular)
   Genes: MetaCyc_GCY7_428_MONOMER or MetaCyc_GCY7_990_MONOMER or MetaCyc_GCY7_1964_MONOMER or MetaCyc_GCY7_2146_MONOMER or MetaCyc_GCY7_2620_MONOMER or MetaCyc_GCY7_2628_MONOMER or MetaCyc_GCY7_2919_MONOMER or MetaCyc_GCY7_3543_MONOMER
   KEGG R08057

688. diphosphate phosphohydrolase, EC 3.6.1.1
   H(+) + 2 phosphate <-> diphosphate(3-) + H2O  (intracellular)
   Genes: MetaCyc_GCY7_5584_MONOMER
   KEGG R00004

689. MNXR55353_i, EC 6.2.1.3
   diphosphate(3-) + (Z)-15-tetracosenoyl-CoA + AMP <-> CoA + ATP + nervonate  (intracellular)
   Genes: MetaCyc_GCY7_365_MONOMER or MetaCyc_GCY7_2642_MONOMER or MetaCyc_GCY7_4213_MONOMER

690. RXN66-484
   pristanate + CoA + ATP <-> pristanoyl-CoA + diphosphate(3-) + AMP  (intracellular)
   Genes: MetaCyc_GCY7_365_MONOMER or MetaCyc_GCY7_2642_MONOMER or MetaCyc_GCY7_4213_MONOMER

691. MNXR9218_i, EC 2.1.1.195
   2 H(+) + S-adenosyl-L-homocysteine + cobalt-precorrin-6A <-> S-adenosyl-L-methionine + cobalt-precorrin-5B  (intracellular)

692. MNXR9226_i, EC 3.7.1.12
   H2O + cobalt-precorrin-5A <-> H(+) + cobalt-precorrin-5B + acetaldehyde  (intracellular)

693. MNXR1047_i, EC 1.11.1.6
   2 H2O + acetaldehyde <-> hydrogen peroxide + ethanol  (intracellular)
   Genes: MetaCyc_GCY7_5850_MONOMER or MetaCyc_GCY7_4790_MONOMER

694. MNXR23435_i, EC 3.1.3.1
   ethanol + phosphate <-> ethyl phosphate(2-) + H2O  (intracellular)
   Genes: MetaCyc_GCY7_426_MONOMER or MetaCyc_GCY7_3938_MONOMER

695. fluoroacetaldehyde:L-threonine aldehydetransferase, EC 2.2.1.8
   4-fluoro-L-threonine zwitterion + acetaldehyde <-> L-threonine zwitterion + fluoroacetaldehyde  (intracellular)
   KEGG R07247

696. MNXR63891_i, EC 4.1.2.5
   2-amino-3-hydroxybutanoic acid <-> glycine + acetaldehyde  (intracellular)
   Genes: MetaCyc_GCY7_3696_MONOMER

697. MNXR22261_i, EC 1.4.3.19
   H(+) + 2-iminoacetate + hydrogen peroxide <-> glycine + dioxygen  (intracellular)

698. MNXR22215_i
   2 Fe(2+) + 2 dioxygen <-> 2 Fe(3+) + 2 superoxide  (intracellular)

699. MNXR62621_i
   H(+) + Fe(2+) + hydrogen peroxide <-> Fe(3+) + H2O + hydroxyl  (intracellular)

700. MNXR62372_i
   H(+) + 8-oxo-dGTP <-> dGTP(3-) + hydroxyl  (intracellular)

701. MNXR62371_i
   H(+) + 8-oxo-GTP <-> GTP + hydroxyl  (intracellular)

702. MNXR24167_i
   2 H(+) + menadione + 2 superoxide <-> menadiol + 2 dioxygen  (intracellular)
   Genes: MetaCyc_GCY7_4260_MONOMER

703. MNXR37809_i, EC 1.13.11.11, 1.13.11.52
   2 H(+) + dioxygen + L-tryptophan zwitterion <-> N-formylkynurenine  (intracellular)
   Genes: MetaCyc_GCY7_5040_MONOMER

704. L-phenylalanine,tetrahydrobiopterin:oxygen oxidoreductase(4-hydroxylating), EC 1.14.16.1
   5,6,7,8-tetrahydrobiopterin + dioxygen + L-phenylalanine <-> 4a-hydroxytetrahydrobiopterin + L-tyrosine zwitterion  (intracellular)
   KEGG R07211

705. MNXR61452_i, EC 1.13.11.16
   H(+) + (2Z,4E)-2-hydroxy-6-oxonona-2,4-diene-1,9-dioate <-> dioxygen + 3-(2,3-dihydroxyphenyl)propanoate  (intracellular)
   Genes: MetaCyc_GCY7_394_MONOMER

706. MNXR37817_i, EC 2.1.1.133
   S-adenosyl-L-homocysteine + cobalt-precorrin-5A <-> S-adenosyl-L-methionine + cobalt-precorrin-4  (intracellular)
   Genes: MetaCyc_GCY7_4604_MONOMER

707. MNXR37816_i, EC 2.1.1.131
   H(+) + S-adenosyl-L-methionine + cobalt-precorrin-3 <-> S-adenosyl-L-homocysteine + cobalt-precorrin-4  (intracellular)

708. MNXR37815_i, EC 2.1.1.151
   H(+) + S-adenosyl-L-homocysteine + cobalt-precorrin-3 <-> S-adenosyl-L-methionine + cobalt-precorrin-2  (intracellular)

709. S-adenosyl-L-methionine:tRNA 5-methylaminomethyl-2-thiouridine methyltransferase, EC 2.1.1.61
   H(+) + S-adenosyl-L-homocysteine + tRNA containing 5-methylaminomethyl-2-thiouridylate <-> S-adenosyl-L-methionine + a tRNA containing 5-aminomethyl-2-thiouridine  (intracellular)
   Genes: MetaCyc_GCY7_3401_MONOMER
   KEGG R00601

710. MNXR22393_i
   3 H(+) + L-threonate + oxalate(2-) <-> hydrogen peroxide + dehydroascorbate (bicyclic form)  (intracellular)

711. MNXR22392_i
   H(+) + H2O + L-dehydroascorbate <-> dehydroascorbate (bicyclic form)  (intracellular)

712. MNXR22391_i
   H(+) + 2,3-diketogulonate <-> dehydroascorbate (bicyclic form)  (intracellular)

713. MNXR22397_i
   3 H(+) + cyclic-2,3-O-oxalyl-L-threonate <-> dehydroascorbate (bicyclic form)  (intracellular)

714. MNXR21100_i, EC 1.1.1.1
   H(+) + NADH(2-) + 3-methoxy-4-hydroxyphenylglycolaldehyde <-> 3-methoxy-4-hydroxyphenylglycol + NAD(+)  (intracellular)
   Genes: MetaCyc_GCY7_402_MONOMER or MetaCyc_GCY7_1802_MONOMER or MetaCyc_GCY7_2134_MONOMER or MetaCyc_GCY7_3592_MONOMER or MetaCyc_GCY7_4246_MONOMER or MetaCyc_GCY7_4832_MONOMER or MetaCyc_GCY7_5180_MONOMER or MetaCyc_GCY7_5624_MONOMER

715. RXN66-478
   phytol + NAD(+) <-> phytenal: C20H38O + NADH(2-) + H(+)  (intracellular)
   Genes: MetaCyc_GCY7_402_MONOMER or MetaCyc_GCY7_1802_MONOMER or MetaCyc_GCY7_2134_MONOMER or MetaCyc_GCY7_3592_MONOMER or MetaCyc_GCY7_4246_MONOMER or MetaCyc_GCY7_4832_MONOMER or MetaCyc_GCY7_5180_MONOMER or MetaCyc_GCY7_5624_MONOMER

716. 3-Methylbutanol:NAD(P) oxidoreductase, EC 1.1.1.1, 1.1.1.265
   H(+) + NADH(2-) + 3-methylbutanal <-> isoamylol + NAD(+)  (intracellular)
   Genes: MetaCyc_GCY7_402_MONOMER or MetaCyc_GCY7_1802_MONOMER or MetaCyc_GCY7_2134_MONOMER or MetaCyc_GCY7_3592_MONOMER or MetaCyc_GCY7_4246_MONOMER or MetaCyc_GCY7_4832_MONOMER or MetaCyc_GCY7_5180_MONOMER or MetaCyc_GCY7_5624_MONOMER
   KEGG R05685

717. MNXR22689_i, EC 1.1.1.1
   H(+) + NADH(2-) + 3-indoleglycolaldehyde <-> NAD(+) + indole-3-glycol  (intracellular)
   Genes: MetaCyc_GCY7_402_MONOMER or MetaCyc_GCY7_1802_MONOMER or MetaCyc_GCY7_2134_MONOMER or MetaCyc_GCY7_3592_MONOMER or MetaCyc_GCY7_4246_MONOMER or MetaCyc_GCY7_4832_MONOMER or MetaCyc_GCY7_5180_MONOMER or MetaCyc_GCY7_5624_MONOMER

718. MNXR22908_i, EC 1.1.1.1
   H(+) + NADH(2-) + 2-methylbutanal <-> 2-methylbutan-1-ol + NAD(+)  (intracellular)
   Genes: MetaCyc_GCY7_402_MONOMER or MetaCyc_GCY7_1802_MONOMER or MetaCyc_GCY7_2134_MONOMER or MetaCyc_GCY7_3592_MONOMER or MetaCyc_GCY7_4246_MONOMER or MetaCyc_GCY7_4832_MONOMER or MetaCyc_GCY7_5180_MONOMER or MetaCyc_GCY7_5624_MONOMER

719. MNXR21032_i, EC 1.1.1.1
   H(+) + NADH(2-) + (5-hydroxyindol-3-yl)acetaldehyde <-> NAD(+) + 5-hydroxytryptophol  (intracellular)
   Genes: MetaCyc_GCY7_402_MONOMER or MetaCyc_GCY7_1802_MONOMER or MetaCyc_GCY7_2134_MONOMER or MetaCyc_GCY7_3592_MONOMER or MetaCyc_GCY7_4246_MONOMER or MetaCyc_GCY7_4832_MONOMER or MetaCyc_GCY7_5180_MONOMER or MetaCyc_GCY7_5624_MONOMER

720. 2'-Deoxyribonucleoside diphosphate:oxidized-thioredoxin 2'-oxidoreductase, EC 1.17.4.1
   thioredoxin + ribonucleoside diphosphate <-> thioredoxin disulfide + H2O + 2'-deoxyribonucleoside diphosphate  (intracellular)
   Genes: MetaCyc_GCY7_3316_MONOMER or MetaCyc_GCY7_3317_MONOMER or MetaCyc_GCY7_3854_MONOMER or MetaCyc_GCY7_3855_MONOMER
   KEGG R04294

721. MNXR63944_i, EC 2.8.1.-
   H(+) + thioredoxin disulfide + HSO(3)(-) + hydrogen sulfide <-> thioredoxin + trioxidosulfanidosulfate(1-)  (intracellular)
   Genes: MetaCyc_GCY7_2599_MONOMER or MetaCyc_GCY7_4659_MONOMER

722. MNXR63596_i, EC 1.8.4.11
   thioredoxin + a protein-L-methionine-(S)-S-oxide <-> thioredoxin disulfide + H2O + L-methionine zwitterion  (intracellular)
   Genes: MetaCyc_GCY7_5578_MONOMER

723. MNXR61965_i, EC 5.3.1.12
   keto-D-fructuronate <-> D-glucuronate  (intracellular)
   Genes: MetaCyc_GCY7_4329_MONOMER

724. RXN-13805
   hexadecanedioyl-CoA: C37H60N7O19P3S + sn-glycerol 3-phosphate(2-) <-> CoA + 1-C16:0-DCA-2-LPA: C19H35O9P  (intracellular)
   Genes: MetaCyc_GCY7_1465_MONOMER or MetaCyc_GCY7_4293_MONOMER or MetaCyc_GCY7_5342_MONOMER

725. MNXR63856_i
   sn-glycerol 1-phosphate(2-) + a diacylglycerol prolipoprotein <-> a prolipoprotein + sn-glycerol 3-phosphate(2-)  (intracellular)
   Genes: MetaCyc_GCY7_4021_MONOMER

726. MNXR61799_i, EC 3.4.23.36
   a prolipoprotein + H2O <-> a cleaved lipoprotein signal peptide + lipoprotein  (intracellular)
   Genes: MetaCyc_GCY7_4571_MONOMER

727. MNXR63889_i
   H(+) + ADP + 3-(3-sn-phosphatidyl)-sn-glycerol 1-phosphate <-> ATP + sn-glycerol 3-phosphate(2-)  (intracellular)
   Genes: MetaCyc_GCY7_3084_MONOMER

728. MNXR55516_i, EC 1.1.5.3, 1.1.99.5
   Ubiquinone-8 + sn-glycerol 3-phosphate(2-) <-> ubiquinol-8 + glycerone phosphate  (intracellular)
   Genes: MetaCyc_GCY7_3323_MONOMER or MetaCyc_GCY7_3324_MONOMER or MetaCyc_GCY7_3325_MONOMER or MetaCyc_GCY7_4660_MONOMER

729. MNXR62064_i, EC 2.7.8.20
   an MDO-6-(glycerophospho)-D-glucose + 1,2-diacyl-sn-glycerol <-> an MDO-O-glucose + sn-glycerol 3-phosphate(2-)  (intracellular)
   Genes: MetaCyc_GCY7_5758_MONOMER

730. MNXR24306_i, EC 3.1.26.12
   a polycistronic tRNA precursor <-> a polycistronic tRNA precursor + a tRNA precursor with a 5' extension and a long 3' trailer  (intracellular)
   Genes: MetaCyc_GCY7_1457_MONOMER or MetaCyc_GCY7_2444_MONOMER or MetaCyc_GCY7_3348_MONOMER or MetaCyc_GCY7_4484_MONOMER

731. ATP:nucleoside-diphosphate phosphotransferase, EC 2.7.4.6
   H(+) + ATP + ribonucleoside diphosphate <-> ribonucleoside triphosphate + ADP  (intracellular)
   Genes: MetaCyc_GCY7_3662_MONOMER
   KEGG R00331

732. MNXR62049_i, EC 1.9.6.1
   nitrite + ferricytochrome <-> nitrate + ferrocytochrome  (intracellular)
   Genes: MetaCyc_GCY7_1787_MONOMER or MetaCyc_GCY7_1788_MONOMER or MetaCyc_GCY7_1790_MONOMER or MetaCyc_GCY7_2122_MONOMER or MetaCyc_GCY7_2123_MONOMER or MetaCyc_GCY7_2124_MONOMER or MetaCyc_GCY7_2125_MONOMER or MetaCyc_GCY7_3220_MONOMER

733. MNXR22911_i, EC 4.2.1.119
   H2O + a trans-2-enoyl-CoA <-> a (3R)-3-hydroxyacyl-CoA  (intracellular)
   Genes: MetaCyc_GCY7_2048_MONOMER or MetaCyc_GCY7_2055_MONOMER

734. MNXR22956_i, EC 4.2.1.17
   a cis-2-enoyl-CoA + H2O <-> a (3R)-3-hydroxyacyl-CoA  (intracellular)
   Genes: MetaCyc_GCY7_2048_MONOMER or MetaCyc_GCY7_2055_MONOMER

735. MNXR57496_i, EC 1.11.1.11
   H(+) + ascorbate + L-dehydroascorbate <-> 2 Ascorbate radical  (intracellular)

736. MNXR56782_i, EC 1.11.1.11
   2 H2O + 2 Ascorbate radical <-> 2 H(+) + 2 ascorbate + hydrogen peroxide  (intracellular)

737. MNXR22154_i, EC 1.11.1.11
   H(+) + 2 ascorbate + hydrogen peroxide <-> ascorbate + 2 H2O + L-dehydroascorbate  (intracellular)

738. MNXR23192_i
   H(+) + HSO(3)(-) <-> HSO(3)(-)  (intracellular)

739. MNXR61739_i, EC 3.4.11.1, 3.4.11.14, 3.4.11.16, 3.4.11.9, 3.4.16.5, 3.4.17.1, 3.4.17.18, 3.4.17.19
   H2O + a peptide <-> an L-amino acid + a peptide  (intracellular)
   Genes: MetaCyc_GCY7_4122_MONOMER or MetaCyc_GCY7_224_MONOMER or MetaCyc_GCY7_1090_MONOMER or MetaCyc_GCY7_3535_MONOMER or MetaCyc_GCY7_3668_MONOMER or MetaCyc_GCY7_5620_MONOMER

740. MNXR61746_i, EC 3.4.11.4
   H2O + tripeptide <-> an L-amino acid + dipeptide  (intracellular)
   Genes: MetaCyc_GCY7_1690_MONOMER

741. MNXR36926_i, EC 3.4.13.9
   L-proline + an L-amino acid <-> a dipeptide with proline at carboxy terminal + H2O  (intracellular)
   Genes: MetaCyc_GCY7_4895_MONOMER

742. MNXR61958_i, EC 2.3.2.2
   5-L-glutamyl amino acid + a peptide <-> a (5-L-glutamyl)-L-peptide + an L-amino acid  (intracellular)
   Genes: MetaCyc_GCY7_4681_MONOMER

743. MNXR61741_i, EC 3.4.11.-, 3.4.11.13, 3.4.11.22, 3.4.11.23
   H2O + protein polypeptide chain <-> an L-amino acid + a peptide  (intracellular)
   Genes: MetaCyc_GCY7_224_MONOMER or MetaCyc_GCY7_1090_MONOMER or MetaCyc_GCY7_3535_MONOMER or MetaCyc_GCY7_3668_MONOMER

744. amino-acid racemase, EC 5.1.1.10
   an L-amino acid <-> a D-amino acid  (intracellular)
   Genes: MetaCyc_GCY7_4616_MONOMER
   KEGG R01265

745. MNXR37938_i, EC 3.4.19.-
   aspartate(1-) + an L-amino acid <-> β-aspartyl dipeptide + H2O  (intracellular)
   Genes: MetaCyc_GCY7_5715_MONOMER

746. MNXR61786_i, EC 3.4.21.89
   H2O + a peptide with a leader sequence <-> a leader sequence + a peptide  (intracellular)
   Genes: MetaCyc_GCY7_3716_MONOMER or MetaCyc_GCY7_4571_MONOMER

747. MNXR61801_i, EC 3.4.23.43
   a cleaved type IV prepillin + a peptide <-> a type IV prepillin  (intracellular)
   Genes: MetaCyc_GCY7_4571_MONOMER

748. MNXR61783_i, EC 3.4.21.83, 3.4.24.16, 3.4.24.70
   oligopeptide <-> a peptide  (intracellular)
   Genes: MetaCyc_GCY7_4732_MONOMER or MetaCyc_GCY7_536_MONOMER or MetaCyc_GCY7_644_MONOMER or MetaCyc_GCY7_1889_MONOMER or MetaCyc_GCY7_2608_MONOMER or MetaCyc_GCY7_2754_MONOMER or MetaCyc_GCY7_4014_MONOMER or MetaCyc_GCY7_4399_MONOMER or MetaCyc_GCY7_4482_MONOMER

749. MNXR61807_i, EC 3.4.24.-, 3.4.24.55, 3.4.24.76, 3.4.24.77
   H2O + protein polypeptide chain <-> a peptide  (intracellular)
   Genes: MetaCyc_GCY7_536_MONOMER or MetaCyc_GCY7_644_MONOMER or MetaCyc_GCY7_1889_MONOMER or MetaCyc_GCY7_2608_MONOMER or MetaCyc_GCY7_2754_MONOMER or MetaCyc_GCY7_4014_MONOMER or MetaCyc_GCY7_4399_MONOMER or MetaCyc_GCY7_4482_MONOMER

750. MNXR61756_i, EC 3.4.14.2, 3.4.14.4, 3.4.15.1, 3.4.15.4, 3.4.15.5
   H2O + oligopeptide <-> a peptide + dipeptide  (intracellular)
   Genes: MetaCyc_GCY7_2207_MONOMER

751. L-Leucyl-tRNA:protein leucyltransferase, EC 2.3.2.6
   Leu-tRNA(Leu) + protein polypeptide chain <-> L-leucyl-protein + polynucleotide  (intracellular)
   Genes: MetaCyc_GCY7_1042_MONOMER
   KEGG R03813

752. MNXR61873_i, EC 3.1.1.29
   H2O + N-substituted aminoacyl-tRNA <-> an N-substituted amino acid + polynucleotide  (intracellular)
   Genes: MetaCyc_GCY7_1764_MONOMER

753. MNXR63853_i
   polynucleotide <-> tRNA containing 5,6-dihydrouridine  (intracellular)
   Genes: MetaCyc_GCY7_3139_MONOMER or MetaCyc_GCY7_4505_MONOMER or MetaCyc_GCY7_5350_MONOMER

754. MNXR62063_i, EC 2.3.2.12
   a peptidyl aminoacyl tRNA + polynucleotide <-> a peptidyl tRNA + alpha-aminoacyl-tRNA  (intracellular)
   Genes: MetaCyc_GCY7_88_MONOMER

755. MNXR26737_i, EC 3.4.17.13
   H2O + L-alanyl-gamma-D-glutamyl-meso-diaminopimelate-D-alanine <-> L-alanyl-gamma-D-glutamyl-meso-diaminopimelate + D-alanine zwitterion  (intracellular)
   Genes: MetaCyc_GCY7_1752_MONOMER

756. MNXR26670_i
   L-alanyl-D-glutamate + meso-2,6-diaminopimelic acid dizwitterion <-> L-alanyl-gamma-D-glutamyl-meso-diaminopimelate + H2O  (intracellular)
   Genes: MetaCyc_GCY7_1947_MONOMER

757. MNXR21182_i
   4 H2O + 2 a peptidoglycan dimer (mycobacteria) <-> H(+) + a peptidoglycan with D,D cross-links (mycobacteria) + 4 D-alanine zwitterion + ω, mono-trans,octa-cis-decaprenyl diphosphate  (intracellular)
   Genes: MetaCyc_GCY7_4631_MONOMER

758. MNXR21372_i, EC 2.4.1.-
   H(+) + ω, mono-trans,octa-cis-decaprenyl diphosphate + a peptidoglycan dimer (mycobacteria) <-> 2 N-acetylglucosamine--N-acetylmuramyl-(pentapeptide) pyrophosphoryl-decaprenol  (intracellular)

759. MNXR21181_i
   4 H2O + 2 a peptidoglycan dimer (mycobacteria) <-> H(+) + a peptidoglycan with L,D cross-links (mycobacteria) + 4 D-alanine zwitterion + ω, mono-trans,octa-cis-decaprenyl diphosphate  (intracellular)

760. UDP-N-acetylmuramoyl-L-alanyl-D-glutamyl-6-carboxy-L-lysyl-D-alanyl-D-alanine carboxypeptidase, EC 3.4.17.8
   D-alanine zwitterion + UDP-N-acetylmuramoyl-L-alanyl-D-glutamyl-meso-2,6-diaminoheptanedioate-D-alanine(4-) <-> UDP-N-acetylmuramoyl-L-alanyl-D-glutamyl-6-carboxy-L-lysyl-D-alanyl-D-alanine + H2O  (intracellular)
   Genes: MetaCyc_GCY7_719_MONOMER or MetaCyc_GCY7_995_MONOMER or MetaCyc_GCY7_3003_MONOMER or MetaCyc_GCY7_4424_MONOMER
   KEGG R08850

761. MNXR62348_i, EC 3.4.16.4
   a peptidoglycan dimer (meso-diaminopimelate containing) + 2 H2O <-> a peptidoglycan with D,D cross-links (meso-diaminopimelate containing) + 2 D-alanine zwitterion + Undecaprenyl diphosphate  (intracellular)
   Genes: MetaCyc_GCY7_719_MONOMER or MetaCyc_GCY7_995_MONOMER or MetaCyc_GCY7_3003_MONOMER or MetaCyc_GCY7_4424_MONOMER

762. MNXR62358_i, EC 3.4.16.4
   H(+) + a peptidoglycan with D,D cross-link (E. faecium) + 4 D-alanine zwitterion + Undecaprenyl diphosphate <-> 2 a peptidoglycan dimer (E. faeciums) + 3 H2O  (intracellular)
   Genes: MetaCyc_GCY7_719_MONOMER or MetaCyc_GCY7_995_MONOMER or MetaCyc_GCY7_3003_MONOMER or MetaCyc_GCY7_4424_MONOMER

763. MNXR62278_i, EC 3.4.16.4
   H(+) + a peptidoglycan with D,D cross-link (S. aureus) + 4 D-alanine zwitterion + Undecaprenyl diphosphate <-> 2 a peptidoglycan dimer (S. aureus) + 3 H2O  (intracellular)
   Genes: MetaCyc_GCY7_719_MONOMER or MetaCyc_GCY7_995_MONOMER or MetaCyc_GCY7_3003_MONOMER or MetaCyc_GCY7_4424_MONOMER

764. D-Ala-D-Ala dipeptidase, EC 3.4.13.22, 3.4.17.14
   H2O + D-alanyl-D-alanine <-> 2 D-alanine zwitterion  (intracellular)
   Genes: MetaCyc_GCY7_2144_MONOMER
   KEGG R07651

765. MNXR35070_i, EC 3.4.17.14
   D-alanine zwitterion + UDP-N-acetylmuramoyl-L-alanyl-γ-D-glutamyl-L-lysyl-D-alanine <-> UDP-N-acetylmuramoyl-L-alanyl-gamma-D-glutamyl-L-lysyl-D-alanyl-D-alanine(3-) + H2O  (intracellular)
   Genes: MetaCyc_GCY7_719_MONOMER or MetaCyc_GCY7_995_MONOMER or MetaCyc_GCY7_3003_MONOMER or MetaCyc_GCY7_4424_MONOMER

766. MNXR26369_i, EC 6.3.2.10
   H(+) + UDP-N-acetylmuramoyl-L-alanyl-gamma-D-glutamyl-L-lysyl-D-alanyl-D-alanine(3-) + ADP + phosphate <-> ATP + D-alanyl-D-alanine + UDP-N-acetylmuramoyl-L-alanyl-D-gamma-glutamyl-L-lysine(3-)  (intracellular)
   Genes: MetaCyc_GCY7_90_MONOMER

767. MNXR19851_i, EC 3.4.16.4
   D-alanine zwitterion + a N-acetylglucosamine--N-acetylmuramyl-(tetrapeptide) pyrophosphoryl-undecaprenol <-> a lipid II + H2O  (intracellular)
   Genes: MetaCyc_GCY7_719_MONOMER or MetaCyc_GCY7_995_MONOMER or MetaCyc_GCY7_3003_MONOMER or MetaCyc_GCY7_4424_MONOMER

768. MNXR63920_i, EC 2.4.1.129
   H(+) + a peptidoglycan dimer (meso-diaminopimelate containing) + Undecaprenyl diphosphate <-> 2 N-acetylmuramoyl-L-alanyl-D-glutamyl-meso-2,6-diaminopimelyl-D-alanyl-D-alanine-diphosphoundecaprenyl-N-acetylglucosamine  (intracellular)
   Genes: MetaCyc_GCY7_4450_MONOMER

769. MNXR61525_i, EC 2.4.1.129
   undecaprenyldiphosphonato-N-acetyl-(N-acetylglucosaminyl)muramoyl-L-alanyl-gamma-D-glutamyl-L-lysyl-D-alanyl-D-alanine + peptidoglycan <-> peptidoglycan + Undecaprenyl diphosphate  (intracellular)
   Genes: MetaCyc_GCY7_4631_MONOMER

770. MNXR62024_i, EC 1.3.8.-
   H(+) + isobutyryl-CoA + FAD <-> H(+) + FADH2 + methylacrylyl-CoA  (intracellular)

771. MNXR62029_i, EC 4.2.1.17
   H2O + methylacrylyl-CoA <-> 3-hydroxy-2-methylpropanoyl-CoA(4-)  (intracellular)
   Genes: MetaCyc_GCY7_2048_MONOMER or MetaCyc_GCY7_2055_MONOMER

772. 3-Hydroxy-2-methylpropanoyl-CoA hydrolase, EC 3.1.2.4
   H(+) + CoA + 3-hydroxy-2-isobutyrate <-> 3-hydroxy-2-methylpropanoyl-CoA(4-) + H2O  (intracellular)
   KEGG R03352

773. R09093
   (6R)-5,10-methylenetetrahydrofolate + H2O <-> formaldehyde + (6S)-5,6,7,8-tetrahydrofolate  (intracellular)
   KEGG R09093

774. MNXR21002_i, EC 3.1.1.1
   H(+) + methanol + indole-3-acetate <-> methyl indole-3-acetate + H2O  (intracellular)
   Genes: MetaCyc_GCY7_4647_MONOMER

775. MNXR62209_i, EC 3.1.1.1
   H2O + methyl (-)-jasmonate <-> H(+) + methanol + jasmonate  (intracellular)
   Genes: MetaCyc_GCY7_4647_MONOMER

776. MNXR24752_i, EC 3.1.1.1
   H(+) + methanol + salicylate <-> methyl salicylate + H2O  (intracellular)
   Genes: MetaCyc_GCY7_4647_MONOMER

777. MNXR63976_i, EC 3.2.1.86
   H2O + methyl β-D-glucoside 6-phosphate <-> methanol + beta-D-glucose 6-phosphate(2-)  (intracellular)
   Genes: MetaCyc_GCY7_2193_MONOMER or MetaCyc_GCY7_4115_MONOMER or MetaCyc_GCY7_5066_MONOMER

778. MNXR61839_i, EC 3.2.1.86
   H2O + 6-phosphonato-beta-D-glucosyl-(1->4)-D-glucose(2-) <-> beta-D-glucose + beta-D-glucose 6-phosphate(2-)  (intracellular)
   Genes: MetaCyc_GCY7_2193_MONOMER or MetaCyc_GCY7_4115_MONOMER or MetaCyc_GCY7_5066_MONOMER

779. MNXR20123_i, EC 3.2.1.22
   H2O + beta-melibiose <-> beta-D-glucose + alpha-D-galactose  (intracellular)
   Genes: MetaCyc_GCY7_5417_MONOMER

780. MNXR49061_i, EC 3.2.1.21
   beta-D-glucose + a non glucosylated glucose acceptor <-> beta-D-glucoside + H2O  (intracellular)
   Genes: MetaCyc_GCY7_3132_MONOMER

781. MNXR22119_i, EC 3.2.1.177
   beta-D-glucose + alpha-D-xylose <-> isoprimeverose + H2O  (intracellular)
   Genes: MetaCyc_GCY7_5111_MONOMER

782. MNXR61892_i, EC 3.2.1.108, 3.2.1.23
   H2O + alpha-lactose <-> beta-D-glucose + beta-D-galactose  (intracellular)
   Genes: MetaCyc_GCY7_390_MONOMER

783. MNXR24841_i, EC 3.2.1.93
   H2O + alpha,alpha-trehalose 6-phosphate(2-) <-> beta-D-glucose + beta-D-glucose 6-phosphate(2-)  (intracellular)
   Genes: MetaCyc_GCY7_5599_MONOMER

784. MNXR19759_i, EC 3.2.1.26
   beta-D-fructofuranose + beta-D-glucose 6-phosphate(2-) <-> sucrose 6(F)-phosphate(2-) + H2O  (intracellular)
   Genes: MetaCyc_GCY7_3513_MONOMER

785. MNXR8754_i, EC 5.1.3.3, 5.1.3.-
   beta-D-galactose <-> alpha-D-galactose  (intracellular)
   Genes: MetaCyc_GCY7_838_MONOMER or MetaCyc_GCY7_4859_MONOMER

786. MNXR21524_i, EC 3.2.1.22
   stachyose + H2O <-> alpha-D-galactose + raffinose  (intracellular)
   Genes: MetaCyc_GCY7_5417_MONOMER

787. MNXR6513_i, EC 3.2.1.-, 3.2.1.22
   H2O + raffinose <-> sucrose + alpha-D-galactose  (intracellular)
   Genes: MetaCyc_GCY7_5417_MONOMER

788. MNXR62547_i, EC 3.2.1.22
   A + alpha-D-galactose <-> H2O + alpha-D-galactoside  (intracellular)
   Genes: MetaCyc_GCY7_5417_MONOMER

789. MNXR20373_i, EC 2.7.1.6
   H(+) + alpha-D-galactose 1-phosphate(2-) + ADP <-> ATP + alpha-D-galactose  (intracellular)
   Genes: MetaCyc_GCY7_839_MONOMER

790. Sugar-phosphate phosphohydrolase, EC 3.1.3.23
   H2O + sugar phosphate <-> sucrose + phosphate  (intracellular)
   Genes: MetaCyc_GCY7_4914_MONOMER or MetaCyc_GCY7_5051_MONOMER
   KEGG R00804

791. MNXR61701_i, EC 3.2.1.23
   H2O + a beta-D-galactoside <-> beta-D-galactose + a non galactosylated galactose acceptor  (intracellular)
   Genes: MetaCyc_GCY7_390_MONOMER

792. RXN-13775
   D-idonate: C6H11O7 <-> 2-dehydro-3-deoxy-D-galactonate + H2O  (intracellular)